A KEGG organism pathway
Organism: Microbulbifer thermotolerans (Prokaryotes > Bacteria > other Gammaproteobacteria > Microbulbifer)
The steps and any description are KEGG's general ones. This genome's genes are matched to them by orthology.

Reaction sequence 1
1) Sulfate => Adenylyl sulfate. ATP + Sulfate <=> Diphosphate + Adenylyl sulfate (R00529, EC 2.7.7.4). Catalysed by sulfate adenylyltransferase: A3224_05085.
2) Adenylyl sulfate => 3'-Phosphoadenylyl sulfate. ATP + Adenylyl sulfate <=> ADP + 3'-Phosphoadenylyl sulfate (R00509, EC 2.7.1.25). Catalysed by adenylylsulfate kinase: A3224_08835.
3) 3'-Phosphoadenylyl sulfate => Sulfite. Thioredoxin + 3'-Phosphoadenylyl sulfate <=> Thioredoxin disulfide + Sulfite + Adenosine 3',5'-bisphosphate (R02021, EC 1.8.4.8). Catalysed by phosphoadenosine phosphosulfate reductase: A3224_00025.
4) Sulfite => Hydrogen sulfide. Hydrogen sulfide + 3 NADP+ + 3 H2O <=> Sulfite + 3 NADPH + 3 H+ (R00858, EC 1.8.1.2). Catalysed by sulfite reductase (NADPH) flavoprotein alpha-component: A3224_05485; sulfite reductase (NADPH) hemoprotein beta-component: A3224_07535.

Further reactions
Hydrogen sulfide => L-Cysteine. O-Acetyl-L-serine + Hydrogen sulfide <=> L-Cysteine + Acetate (R00897, EC 2.5.1.47). Catalysed by cysteine synthase: A3224_15195.

This pathway is Sulfur cycle - Microbulbifer thermotolerans.
KEGG pathway mthd01320
Class: Pathway map

Modules complete in this genome
Cysteine biosynthesis, serine => cysteine (M00021)
Assimilatory sulfate reduction, sulfate => H2S (M00176)
